One subsystem of AGORA2 Eubacterium rectale DSM 17629, a genome-scale metabolic model of Eubacterium rectale DSM 17629, version 2.01: 4 reactions and 3 genes.

1. Chloramphenicol Microbiota nitroreduction
   Chloramphenicol + H+ + NADPH <=> H2O + NADP+ + Nitrosochloramphenicol  (cytosol)
   Genes: 657318.4.1077.peg or 657318.4.186.peg

2. Clonazepam Microbiota nitroreduction
   Clonazepam + 3 H+ + 3 NADPH <=> 7-Aminoclonazepam + 2 H2O + 3 NADP+  (cytosol)
   Genes: 657318.4.1077.peg or 657318.4.186.peg

3. Cytidine Deaminase (Gemcitabine)
   Gemcitabine + H2O + H+ => 2,2-Difluorodeoxyuridine + Ammonium  (cytosol)
   Genes: 657318.4.3002.peg

4. Nitrazepam Microbiota nitroreduction
   3 H+ + 3 NADPH + Nitrazepam, Benzalin, Neozepam <=> 7-Amino Nitrozepam + 2 H2O + 3 NADP+  (cytosol)
   Genes: 657318.4.1077.peg or 657318.4.186.peg

Subsystem: Drug metabolism